One subsystem of AGORA2 Helicobacter pylori GAM260Bi, a genome-scale metabolic model of Helicobacter pylori GAM260Bi, version 2.01: 15 reactions and 17 genes.
Reactions are grouped by the subsystem they have in other AGORA2 strains.

- Citrate <=> cis-Aconitate + H2O in the cytoplasm. aconitase (half-reaction A, Citrate hydro-lyase) (EC 4.2.1.3), encoded by HMPREF1417_RS10460. MetaNetX MNXR443.
- cis-Aconitate + H2O <=> Isocitrate in the cytoplasm. aconitase (half-reaction B, Isocitrate hydro-lyase) (EC 4.2.1.3), encoded by HMPREF1417_RS10460. MetaNetX MNXR30609.
- Isocitrate + NADP+ => 2-Oxoglutarate + CO2 + NADPH in the cytoplasm. Isocitrate Dehydrogenase (NADP) (EC 1.1.1.42), encoded by 1159045.3.1069_7.peg.
- CO2 + Reduced ferredoxin + Succinyl-CoA <=> 2-Oxoglutarate + CoA + Oxidized ferredoxin + H+ in the cytoplasm. 2-oxoglutarate synthase (rev) (EC 1.2.7.3), encoded by 1159045.3.1367_16.peg or 1159045.3.1368_14.peg or 1159045.3.1369_15.peg. MetaNetX MNXR84838.
- Citrate + CoA + H+ <=> Acetyl-CoA + H2O + Oxaloacetate in the cytoplasm. Oxaloacetate synthase, reversible (EC 2.3.3.1, 2.3.3.3, 4.1.3.7), encoded by 1159045.3.1068.peg. MetaNetX MNXR1298.
- FAD + L-malate <=> FADH2 + Oxaloacetate in the cytoplasm. (S)-Malate:FAD oxidoreductase (EC 1.1.5.4), encoded by HMPREF1417_RS03625 or WP_000061427.1. MetaNetX MNXR82305.
- ITP(3-) + Oxaloacetate => CO2 + IDP(3-) + Phosphoenolpyruvate in the cytoplasm. ITP oxaloacetate carboxy lyase adding ITP phosphoenolpyruvate forming, irreversible, encoded by HMPREF1417_RS02630 or WP_001938421.1.
- FADH2 + Ubiquinone-8 <=> FAD + Ubiquinol-8 in the cytoplasm. succinate dehyrdogenase (EC 1.3.99.1), encoded by HMPREF1417_RS09495 and HMPREF1417_RS09500. MetaNetX MNXR84240.
- Fumarate + Menaquinol 8 => Menaquinone 8 + Succinate in the cytoplasm. fumarate reductase (EC 1.3.99.1), encoded by 1159045.3.815_22.peg or 1159045.3.816_25.peg. MetaNetX MNXR26704.
- L-malate + Menaquinone 8 => Menaquinol 8 + Oxaloacetate in the cytoplasm. Malate dehydrogenase (menaquinone 8 as acceptor) (EC 1.1.5.4), encoded by 1159045.3.1138_40.peg. MetaNetX MNXR26688.
- FAD + Succinate <=> FADH2 + Fumarate in the cytoplasm. succinate dehydrogenase (EC 1.3.5.2), encoded by (unknown gene and HMPREF1417_RS09495 and HMPREF1417_RS09500) or WP_001953862.1. MetaNetX MNXR82874.
- 2-Demethylmenaquinol 8 + Fumarate => 2-Demethylmenaquinone 8 + Succinate in the cytoplasm. fumarate reductase (EC 1.3.99.1), encoded by 1159045.3.815_22.peg or 1159045.3.816_25.peg. MetaNetX MNXR69006.
- Fumarate + Ubiquinol-8 => Ubiquinone-8 + Succinate in the cytoplasm. fumarate reductase (EC 1.3.99.1), no gene assigned.
- Fumarate + H2O <=> L-malate in the cytoplasm. Fumarase (EC 4.2.1.2), encoded by 1159045.3.1472_36.peg. Rhea 12463; KEGG R01082; MetaNetX MNXR99705.
- L-malate + Ubiquinone-8 => Oxaloacetate + Ubiquinol-8 in the cytoplasm. Malate dehydrogenase (ubiquinone 8 as acceptor) (EC 1.1.5.4), encoded by 1159045.3.1138_40.peg. MetaNetX MNXR69427.

Subsystem: Citric acid cycle